Methylglyoxal Metabolism in an organism or community that the file does not name
Subsystem of SRR9206507.asm1 (Gibbons-Lab/2021_microbiome_course_data), a genome-scale metabolic model of an organism or community that the file does not name. It holds 6 reactions and 11 genes.
The model file names no subsystems; reactions are grouped by the subsystem or pathway that their identifiers have in BiGG, VMH, KEGG or MetaCyc, so a group may be only a fragment of its pathway.

- Dihydroxyacetone phosphate -> Methylglyoxal + Phosphate in the cytosol. Methylglyoxal synthase (EC 4.2.3.3), encoded by k141_63_175 (can also be spontaneous). Rhea 17937, 17938; KEGG R01016; MetaNetX MNXR101551.
- H+ + Methylglyoxal + NADPH -> Acetol cytosol + NADP+ in the cytosol. Aldose reductase (methylglyoxal) (EC 1.1.1.-), encoded by k141_18_78 or k141_19_92 or k141_27_60 or k141_27_89 or k141_55_57 or k141_58_48 or k141_70_162. Rhea 27986, 27987; KEGG R02528; MetaNetX MNXR95788.
- H+ + Methylglyoxal + NADH -> D-Lactaldehyde + NAD+ in the cytosol. D-Lactaldehyde:NAD+ 1-oxidoreductase (EC 1.1.1.78, 1.1.1.79), encoded by k141_55_57. Rhea 24528, 24529; KEGG R02527; MetaNetX MNXR101008.
- H+ + D-Lactaldehyde + NADH <-> (R)-Propane-1,2-diol + NAD+ in the cytosol. Lacaldehyde reductase (R-propane-1,2-diol forming) (EC 1.1.1.77), encoded by k141_55_57 or k141_74_55. Rhea 23872, 23873; KEGG R03080; MetaNetX MNXR95713.
- Reduced glutathione + Methylglyoxal -> (R)-S-Lactoylglutathione in the cytosol. Lactoylglutathione lyase (EC 4.4.1.5), encoded by k141_73_156. Rhea 19069, 19070; KEGG R02530; MetaNetX MNXR100355.
- H2O + (R)-S-Lactoylglutathione -> Reduced glutathione + H+ + D-Lactate in the cytosol. Hydroxyacylglutathione hydrolase (EC 3.1.2.6), encoded by k141_69_272. Rhea 25245, 25246; KEGG R01736; MetaNetX MNXR100353.